AGORA2 Salmonella enterica subsp enterica serovar Agona str 61 O 08: Glutamate metabolism
Organism: Salmonella enterica subsp enterica serovar Agona str 61 O 08
12 reactions and 18 genes.

- D-Glutamate <=> 5-Oxo-D-proline + Water in the cytosol. D-Glutamate hydro-lyase (cyclizing), encoded by SA61_RS17405.
- D-Glutamate <=> L-glutamate in the cytosol. glutamate racemase (EC 5.1.1.3), encoded by 1265630.3.3854.peg. MetaNetX MNXR31606.
- 2-Oxoglutarate + L-alanine <=> L-glutamate + Pyruvate in the cytosol. L-Alanine Transaminase (EC 2.6.1.2), encoded by 1265630.3.592.peg. Rhea 19456; KEGG R00258; MetaNetX MNXR95698.
- ATP + L-glutamate + proton <=> ADP + L-Glutamyl 1-phosphate in the cytosol. ATP:L-glutamate 1-phosphotransferase, encoded by WP_000111274.1 or SA61_RS10690.
- ATP + L-glutamate + Ammonium => ADP + L-glutamine + proton + hydrogenphosphate in the cytosol. Glutamine Synthetase (EC 6.3.1.2), encoded by 1265630.3.3469_18.peg. Rhea 16172; KEGG R00253; MetaNetX MNXR100024.
- L-glutamine + Water => L-glutamate + Ammonium in the cytosol. glutaminase (EC 1.4.1.13, 1.4.7.1, 3.5.1.2, 3.5.1.38, 4.3.3.6, 6.3.4.2, 6.3.5.2, 6.3.5.4, 6.3.5.5), encoded by 1265630.3.1928.peg. Rhea 15892; KEGG R00256; MetaNetX MNXR100030.
- L-glutamate + proton => 4-Aminobutanoate + Carbon dioxide in the cytosol. Glutamate Decarboxylase (EC 4.1.1.15), encoded by WP_001278580.1 or WP_000978690.1. Rhea 17788; KEGG R00261; MetaNetX MNXR95942.
- 4-Aminobutanoate + 2-Oxoglutarate => L-glutamate + Succinic semialdehyde in the cytosol. 4-aminobutyrate transaminase (EC 2.6.1.19), encoded by SA61_RS07710.
- 2 L-glutamate + Nicotinamide adenine dinucleotide phosphate <=> 2-Oxoglutarate + L-glutamine + proton + Nicotinamide adenine dinucleotide phosphate - reduced in the cytosol. L-Glutamate:NADP+ oxidoreductase (transaminating) (EC 1.4.1.13), encoded by (SA61_RS14265 or SA61_RS17460 or SA61_RS09015) and SA61_RS14270. MetaNetX MNXR31609.
- 2-Oxoglutarate + L-glutamine + proton + Nicotinamide adenine dinucleotide - reduced => 2 L-glutamate + Nicotinamide adenine dinucleotide in the cytosol. glutamate synthase (NADH2) (EC 1.4.1.13), encoded by 1265630.3.1630_2.peg or 1265630.3.1631_1.peg or 1265630.3.443_2.peg. MetaNetX MNXR31608.
- 1-Pyrroline-5-carboxylate + 2 Water + Nicotinamide adenine dinucleotide => L-glutamate + proton + Nicotinamide adenine dinucleotide - reduced in the cytosol. 1-pyrroline-5-carboxylate dehydrogenase (EC 1.5.1.12), encoded by SA61_RS20225. MetaNetX MNXR69619.
- L-Glutamate 5-semialdehyde + Water + Nicotinamide adenine dinucleotide => L-glutamate + 2 proton + Nicotinamide adenine dinucleotide - reduced in the cytosol. 1-pyrroline-5-carboxylate dehydrogenase (EC 1.5.1.12), encoded by SA61_RS20225. MetaNetX MNXR32297.